One subsystem of Path2Models BMID000000141636, a genome-scale metabolic model of Streptococcus pneumoniae (strain CGSP14): 18 reactions and 17 genes.
The model assigns no subsystems; reactions are grouped by the KEGG pathway of their KEGG reaction, so a group may be only a fragment of its pathway. Arrows are two-way because the pipeline did not curate directions.

- H2O + sn-glycero-3-phosphoethanolamine zwitterion <=> H(+) + ethanolamine + sn-glycerol 3-phosphate(2-) in the intracellular. sn-Glycero-3-phosphoethanolamine glycerophosphohydrolase (EC 3.1.4.2, 3.1.4.46), encoded by SPCG_0968.
- CoA + 1-acyl-sn-glycerol 3-phosphate <=> acyl-CoA + sn-glycerol 3-phosphate(2-) in the intracellular. acyl-CoA:sn-glycerol-3-phosphate 1-O-acyltransferase (EC 2.3.1.15), encoded by SPCG_0039 or MetaCyc_GI38_45_MONOMER or MetaCyc_GI38_801_MONOMER.
- a 1,2-diacylglycerol-3-phosphate + CoA <=> 1-acyl-sn-glycerol 3-phosphate + acyl-CoA in the intracellular. acyl-CoA:1-acyl-sn-glycerol-3-phosphate 2-O-acyltransferase (EC 2.3.1.51), encoded by SPCG_1599.
- dioxygen + sn-glycerol 3-phosphate(2-) <=> hydrogen peroxide + glycerone phosphate in the intracellular. sn-Glycerol-3-phosphate:oxygen 2-oxidoreductase (EC 1.1.3.21), encoded by SPCG_2153.
- H(+) + NADH(2-) + glycerone phosphate <=> sn-glycerol 3-phosphate(2-) + NAD(+) in the intracellular. sn-Glycerol-3-phosphate:NAD+ 2-oxidoreductase (EC 1.1.1.261, 1.1.1.8, 1.1.1.94), encoded by SPCG_2057.
- H(+) + NADPH + glycerone phosphate <=> NADP(+) + sn-glycerol 3-phosphate(2-) in the intracellular. sn-Glycerol-3-phosphate:NADP+ 2-oxidoreductase (EC 1.1.1.261, 1.1.1.94), encoded by SPCG_2057 or MetaCyc_GI38_2124_MONOMER.
- H2O + L-alpha-glycerophosphocholine <=> H(+) + sn-glycerol 3-phosphate(2-) + choline in the intracellular. sn-Glycero-3-phosphocholine glycerophosphohydrolase (EC 3.1.4.2, 3.1.4.46), encoded by SPCG_0968.
- H(+) + choline phosphate + ADP <=> ATP + choline in the intracellular. ATP:choline phosphotransferase (EC 2.7.1.32), encoded by MetaCyc_GI38_1244_MONOMER.
- H(+) + CMP + 3-(3-sn-phosphatidyl)-sn-glycerol 1-phosphate <=> a CDP-diacylglycerol + sn-glycerol 3-phosphate(2-) in the intracellular. CDP-diacylglycerol:sn-glycerol-3-phosphate 3-phosphatidyltransferase (EC 2.7.8.5), encoded by SPCG_2188 or MetaCyc_GI38_2255_MONOMER.
- H(+) + diphosphate(3-) + a CDP-diacylglycerol <=> H(+) + a 1,2-diacylglycerol-3-phosphate + CTP(3-) in the intracellular. CTP:phosphatidate cytidyltransferase (EC 2.7.7.41), encoded by SPCG_0272 or MetaCyc_GI38_278_MONOMER.
- H(+) + a 1,2-diacylglycerol-3-phosphate + ADP <=> ATP + 1,2-diacyl-sn-glycerol in the intracellular. ATP:1,2-diacylglycerol 3-phosphotransferase (EC 2.7.1.107), encoded by SPCG_0944 or MetaCyc_GI38_953_MONOMER.
- 1,2-diacyl-sn-glycerol + phosphate <=> a 1,2-diacylglycerol-3-phosphate + H2O in the intracellular. 1,2-diacyl-sn-glycerol 3-phosphate phosphohydrolase (EC 3.1.3.4, 3.1.3.81), encoded by SPCG_0944.
- H(+) + a 1,2-diacylglycerol-3-phosphate + CDP <=> 1,2-diacyl-sn-glycerol + CTP(3-) in the intracellular. CTP:1,2-diacyl-sn-glycerol 3-phosphotransferase (EC 2.7.1.174), encoded by SPCG_0944.
- H(+) + a 1,2-diacyl-sn-glycero-3-phosphocholine + CMP <=> CDP-choline(1-) + 1,2-diacyl-sn-glycerol in the intracellular. CDP-choline:1,2-diacyl-sn-glycerol cholinephosphotransferase (EC 2.7.8.2), no gene assigned.
- H(+) + choline phosphate + CTP(3-) <=> H(+) + diphosphate(3-) + CDP-choline(1-) in the intracellular. CTP:choline-phosphate cytidylyltransferase (EC 2.7.7.15), no gene assigned.
- H(+) + CMP + a cardiolipin <=> a CDP-diacylglycerol + sn-glycerol 3-phosphate(2-) in the intracellular. CDP-diacylglycerol:phosphatidylglycerol 3-phosphatidyltransferase (EC 2.7.8.-, 2.7.8.5), encoded by SPCG_0210 or MetaCyc_GI38_216_MONOMER.
- alditol + a cardiolipin <=> 2 sn-glycerol 3-phosphate(2-) in the intracellular. R07390 (EC 2.7.8.-), encoded by SPCG_0210 or MetaCyc_GI38_216_MONOMER.
- H2O + 3-(3-sn-phosphatidyl)-sn-glycerol 1-phosphate <=> sn-glycerol 3-phosphate(2-) + phosphate in the intracellular. Phosphatidylglycerophosphate phosphohydrolase (EC 3.1.3.27), no gene assigned.

Genes: SPCG_1599, SPCG_0039, MetaCyc_GI38_45_MONOMER, MetaCyc_GI38_801_MONOMER, SPCG_0944, MetaCyc_GI38_953_MONOMER, SPCG_2153, SPCG_0968, SPCG_2057, MetaCyc_GI38_2124_MONOMER, SPCG_0272, MetaCyc_GI38_278_MONOMER, SPCG_2188, MetaCyc_GI38_2255_MONOMER, SPCG_0210, MetaCyc_GI38_216_MONOMER, MetaCyc_GI38_1244_MONOMER

Subsystem: Glycerophospholipid metabolism